One subsystem of Generated by homology with MetaCyc database (JunGeng/Microbiota-D3), a genome-scale metabolic model of Intestinibacter bartlettii DSM 16795: 3 reactions and 1 gene.

reaction | equation | compartment | EC | gene rule | PMID
guanosine 3'-diphosphate 5'-triphosphate 3'-diphosphatase | pppGpp + H2O => GTP + diphosphate + H+ | system | 3.1.7.2 | NQ514_RS12580 | 365225
GDP diphosphokinase;GDP pyrophosphokinase | ATP + GDP => AMP + ppGpp | system | 2.7.6.5 | NQ514_RS12580 | -
guanosine-3',5'-bis(diphosphate) 3'-diphosphatase | ppGpp + H2O => GDP + diphosphate + H+ | system | 3.1.7.2 | NQ514_RS12580 | -

Subsystem: ppGpp biosynthesis